Galactose metabolism in an organism or community that the file does not name
Subsystem of Pseudomonas_E_yamanorum_MAG_02_testmultiplegenomes (TheMEMOLab/SalmonMicrobialGenomeAtlas_SMGA), a genome-scale metabolic model of an organism or community that the file does not name. It holds 6 reactions and 8 genes.
The model file names no subsystems; reactions are grouped by the subsystem or pathway that their identifiers have in BiGG, VMH, KEGG or MetaCyc, so a group may be only a fragment of its pathway.

1. UDP glucose 4 epimerase (R_rxn00214), EC 5.1.3.2
   UDPglucose <-> UDPgalactose  (cytosol)
   Genes: Pseudomonas_E_yamanorum_MAG_02__testmultiplegenomes.RAST.CDS.1920

2. Galactitol NAD plus 2 oxidoreductase (R_rxn02095), EC 1.1.1.16
   Nicotinamide adenine dinucleotide + Galactitol <-> H+ + Nicotinamide adenine dinucleotide - reduced + tagat_D  (cytosol)
   Genes: Pseudomonas_E_yamanorum_MAG_02__testmultiplegenomes.RAST.CDS.130

3. D Galactonate hydro lyase (R_rxn02173), EC 4.2.1.6
   D-Galactonate -> H2O + 2-Dehydro-3-deoxy-D-galactonate  (cytosol)
   Genes: Pseudomonas_E_yamanorum_MAG_02__testmultiplegenomes.RAST.CDS.1969 or Pseudomonas_E_yamanorum_MAG_02__testmultiplegenomes.RAST.CDS.3376 or Pseudomonas_E_yamanorum_MAG_02__testmultiplegenomes.RAST.CDS.4357

4. ATP 2 dehydro 3 deoxy galactonokinase (R_rxn02429), EC 2.7.1.178, 2.7.1.58
   ATP + 2-Dehydro-3-deoxy-D-galactonate -> H+ + ADP + 2-Dehydro-3-deoxy-D-galactonate 6-phosphate  (cytosol)
   Genes: Pseudomonas_E_yamanorum_MAG_02__testmultiplegenomes.RAST.CDS.3374

5. 2 dehydro 3 deoxy D galactonate 6 phosphate D glyceraldehyde 3 phosphate lyase pyruvate forming (R_rxn00783), EC 4.1.2.21, 4.1.2.55
   2-Dehydro-3-deoxy-D-galactonate 6-phosphate <-> Pyruvate + Glyceraldehyde 3-phosphate  (cytosol)
   Genes: Pseudomonas_E_yamanorum_MAG_02__testmultiplegenomes.RAST.CDS.3375

6. N acetyl D galactosamine 6 phosphate amidohydrolase (R_rxn03504), EC 3.5.1.25
   H2O + N Acetyl D galactosamine 6 phosphate C8H16NO9P <-> Acetate + D Galactosamine 6 phosphate C6H14NO8P  (cytosol)
   Genes: Pseudomonas_E_yamanorum_MAG_02__testmultiplegenomes.RAST.CDS.5101